# alpha-Linolenic acid metabolism - Sulfurospirillum diekertiae JPD-1
KEGG pathway sulj00592
Organism: Sulfurospirillum diekertiae JPD-1 (Prokaryotes > Bacteria > Campylobacterota > Sulfurospirillum)
Genes are placed on KEGG's reference pathway by orthology. The organism may not use every step.
Class: Metabolism > Lipid metabolism

Reactions:
  Phosphatidylcholine => (9Z,12Z,15Z)-Octadecatrienoic acid. Phosphatidylcholine + H2O <=> 1-Acyl-sn-glycero-3-phosphocholine + (9Z,12Z,15Z)-Octadecatrienoic acid (R07859, EC 3.1.1.4). Catalysed by phospholipase A1/A2: SJPD1_2840.
  Phosphatidylcholine => (9Z,12Z,15Z)-Octadecatrienoic acid. Phosphatidylcholine + H2O <=> 2-Acyl-sn-glycero-3-phosphocholine + (9Z,12Z,15Z)-Octadecatrienoic acid (R07860, EC 3.1.1.32). Catalysed by phospholipase A1/A2: SJPD1_2840.
